One subsystem of AGORA2 Enterococcus faecalis TX0630, a genome-scale metabolic model of Enterococcus faecalis TX0630, version 2.01: 21 reactions and 33 genes.

reaction | equation | compartment | EC | gene rule | PMID
ATP:erythritol 4-phosphotransferase | ATP + Erythritol ⇌ ADP + D-Erythritol 4-phosphate | cytosol | - | WP_002357138.1 or HMPREF9511_RS18680 | -
Fructose-2, 6-Bisphosphate 2-Phosphatase | beta-D-fructofuranose 2,6-bisphosphate(4-) + Water → D-Fructose 6-phosphate + hydrogenphosphate | cytosol | 3.1.3.46 | WP_002386325.1 | -
ADP:D-fructose-6-phosphate 1-phosphotransferase | ADP + D-Fructose 6-phosphate ⇌ AMP + D-Fructose 1,6-bisphosphate + proton | cytosol | - | HMPREF9511_RS13130 or WP_002355101.1 | -
ITP:D-fructose-6-phosphate 1-phosphotransferase | D-Fructose 6-phosphate + ITP(3-) ⇌ D-Fructose 1,6-bisphosphate + proton + IDP(3-) | cytosol | - | HMPREF9511_RS12990 | -
mannitol-1-phosphate 5-dehydrogenase | D-Mannitol 1-phosphate + Nicotinamide adenine dinucleotide ⇌ D-Fructose 6-phosphate + proton + Nicotinamide adenine dinucleotide - reduced | cytosol | 1.1.1.17 | (HMPREF9511_RS20465 or WP_002355280.1) or (WP_002355280.1 or HMPREF9511_RS20465) | -
Mannose-6-Phosphate Isomerase | D-Mannose 6-phosphate ⇌ D-Fructose 6-phosphate | cytosol | 5.3.1.8 | HMPREF9511_RS07000 or WP_002356580.1 | -
sorbitol-6-phosphate dehydrogenase | Nicotinamide adenine dinucleotide + D-Sorbitol 6-phosphate ⇌ D-Fructose 6-phosphate + proton + Nicotinamide adenine dinucleotide - reduced | cytosol | 1.1.1.140 | (WP_002379817.1 or HMPREF9511_RS04250) or (HMPREF9511_RS04250 or WP_002379817.1) | -
UTP:D-Fructose-6-Phosphate 1-Phosphotransferase | D-Fructose 6-phosphate + UTP → D-Fructose 1,6-bisphosphate + proton + UDP | cytosol | - | HMPREF9511_RS12990 | -
Fucokinase | ATP + L-fucose → ADP + L-Fucose 1-phosphate + proton | cytosol | 2.7.1.52 | HMPREF9511_RS09005 or WP_002363177.1 or WP_002355534.1 or HMPREF9511_RS09125 | -
Hexokinase (D-Mannose:ATP) | ATP + D-Mannose → ADP + proton + D-Mannose 6-phosphate | cytosol | 2.7.1.1, 2.7.1.7 | - | -
Phosphomannomutase | D-Mannose 1-phosphate ⇌ D-Mannose 6-phosphate | cytosol | 5.4.2.8 | HMPREF9511_RS07620 | -
L-rhamnose isomerase | L-Rhamnose ⇌ L-Rhamnulose | cytosol | 5.3.1.14 | (HMPREF9511_RS20355 or WP_002380031.1) or (HMPREF9511_RS20355 or WP_002380031.1) | -
rhamnulokinase | ATP + L-Rhamnulose → ADP + proton + L-Rhamnulose 1-phosphate | cytosol | 2.7.1.5 | HMPREF9511_RS20360 or WP_002380030.1 | -
Rhamnulose-1-phosphate aldolase | L-Rhamnulose 1-phosphate ⇌ Dihydroxyacetone phosphate + (S)-lactaldehyde | cytosol | 4.1.2.19 | WP_002363003.1 or HMPREF9511_RS20350 | -
D-Fructose 1-Phosphate D-Glyceraldehyde-3-Phosphate-Lyase | D-Fructose 1-phosphate ⇌ Dihydroxyacetone phosphate + D-Glyceraldehyde | cytosol | 4.1.2.13 | HMPREF9511_RS15535 | -
Triokinase | ATP + D-Glyceraldehyde → ADP + Glyceraldehyde 3-phosphate + proton | cytosol | 2.7.1.28 | HMPREF9511_RS06745 or WP_002367172.1 | -
salicylaldehyde:NAD+ oxidoreductase | Water + Nicotinamide adenine dinucleotide + Salicylaldehyde ⇌ 2 proton + Nicotinamide adenine dinucleotide - reduced + Salicylic acid, o-Hydroxybenzoic acid | cytosol | - | HMPREF9511_RS10535 or WP_002381968.1 | -
xylose isomerase | D-glucose ⇌ D-Fructose | cytosol | 5.3.1.5 | (WP_002364888.1 or HMPREF9511_RS11770) or (HMPREF9511_RS15070 or WP_002393420.1) | -
Hexokinase (D-Fructose:ATP) | ATP + D-Fructose → ADP + D-Fructose 6-phosphate + proton | cytosol | 2.7.1.1, 2.7.1.4 | - | -
Ketohexokinase | ATP + D-Fructose → ADP + D-Fructose 1-phosphate + proton | cytosol | 2.7.1.3 | HMPREF9511_RS06030 | -
UTP:D-Tagatose 6-phosphate 1-phosphotransferase | D-Tagatose 6-phosphate + UTP ⇌ proton + D-Tagatose 1,6-biphosphate + UDP | cytosol | - | HMPREF9511_RS12990 | -

Subsystem: Fructose and mannose metabolism